A KEGG organism pathway
Organism: Planctomyces sp. SH-PL14 (Prokaryotes > Bacteria > Planctomycetota > Planctomyces)
Genes are placed on KEGG's reference pathway by orthology. The organism may not use every step.

[Reaction sequence 1]
1) Sulfate <=> Adenylyl sulfate. ATP + Sulfate <=> Diphosphate + Adenylyl sulfate (R00529, EC 2.7.7.4). Catalysed by sulfate adenylyltransferase: sat (VT03_24410).
2) Adenylyl sulfate => 3'-Phosphoadenylyl sulfate. ATP + Adenylyl sulfate <=> ADP + 3'-Phosphoadenylyl sulfate (R00509, EC 2.7.1.25). Catalysed by adenylylsulfate kinase: cysC (VT03_19665).
3) 3'-Phosphoadenylyl sulfate => Sulfite. Thioredoxin + 3'-Phosphoadenylyl sulfate <=> Thioredoxin disulfide + Sulfite + Adenosine 3',5'-bisphosphate (R02021, EC 1.8.4.8). Catalysed by phosphoadenosine phosphosulfate reductase: cysH (VT03_15935).
4) Sulfite <=> Hydrogen sulfide. Hydrogen sulfide + 3 NADP+ + 3 H2O <=> Sulfite + 3 NADPH + 3 H+ (R00858, EC 1.8.1.2). Catalysed by sulfite reductase (NADPH) flavoprotein alpha-component: cysJ (VT03_13295). Alternatively: Hydrogen sulfide + 6 Oxidized ferredoxin + 3 H2O <=> Sulfite + 6 Reduced ferredoxin + 6 H+ (R00859, EC 1.8.7.1). Catalysed by sulfite reductase (ferredoxin): sir_1 (VT03_07830).

[Reaction sequence 2]
1) L-Serine => O-Acetyl-L-serine. L-Serine + Acetyl-CoA <=> O-Acetyl-L-serine + CoA (R00586, EC 2.3.1.30). Catalysed by serine O-acetyltransferase: cysE_1 (VT03_06375), cysE_2 (VT03_24720), cysE_3 (VT03_29525).
2) O-Acetyl-L-serine + Hydrogen sulfide => L-Cysteine. O-Acetyl-L-serine + Hydrogen sulfide <=> L-Cysteine + Acetate (R00897, EC 2.5.1.47). Catalysed by cysteine synthase: cysK1_1 (VT03_25785), cysK1_2 (VT03_29485), cysK1_3 (VT03_29520).

[Further reactions]
  3'-Phosphoadenylyl sulfate => Adenylyl sulfate. 3'-Phosphoadenylyl sulfate + H2O <=> Adenylyl sulfate + Orthophosphate (R00508, EC 3.1.3.7). Catalysed by 3'(2'), 5'-bisphosphate nucleotidase: hisN_2 (VT03_25780), VT03_07775; bifunctional oligoribonuclease and PAP phosphatase NrnA: nrnA (VT03_07760).
  Thiosulfate => Sulfite. Thiosulfate + Cyanide ion <=> Sulfite + Thiocyanate (R01931, EC 2.8.1.1). Catalysed by thiosulfate/3-mercaptopyruvate sulfurtransferase: rhdA (VT03_16290).
  L-Homoserine => O-Succinyl-L-homoserine. Succinyl-CoA + L-Homoserine <=> CoA + O-Succinyl-L-homoserine (R01777, EC 2.3.1.46). Catalysed by homoserine O-acetyltransferase/O-succinyltransferase: metX_1 (VT03_00440), metX_2 (VT03_09270).

[Other genes on the map]
  sbp_1 (VT03_29445): Sulfate-binding protein precursor [K23163]
  sbp_2 (VT03_29450): Sulfate-binding protein precursor [K23163]
  cysT (VT03_29470): Sulfate transport system permease protein CysT [K02046]
  cysW_2 (VT03_29475): Sulfate transport system permease protein CysW [K02047]
  cysA (VT03_29480): Sulfate/thiosulfate import ATP-binding protein CysA [K02045; EC 7.3.2.3]
  cmpC (VT03_11600): Bicarbonate transport ATP-binding protein CmpC [K15553]
  ssuC (VT03_11595): Putative aliphatic sulfonates transport permease protein SsuC [K15554]
  ssuB (VT03_11590): Aliphatic sulfonates import ATP-binding protein SsuB [K15555; EC 7.6.2.14]

The pathway described above: Sulfur metabolism - Planctomyces sp. SH-PL14
KEGG pathway pls00920
Class: Metabolism > Energy metabolism

[Modules complete in this genome]
  Cysteine biosynthesis, serine => cysteine (M00021)
  Assimilatory sulfate reduction, sulfate => H2S (M00176)
